Cardiolipin Biosynthesis CL(20:2(11Z,14Z)/14:0/18:0/20:3(11Z,14Z,17Z)) (PW230616)

Organism: Homo sapiens
Category: Metabolic

Summary
Cardiolipin (CL) is an important component of the inner mitochondrial membrane where it constitutes about 20% of the total lipid composition. It is essential for the optimal function of numerous enzymes that are involved in mitochondrial energy metabolism (Wikipedia). Cardiolipin biosynthesis occurs mainly in the mitochondria, but there also exists an alternative synthesis route for CDP-diacylglycerol that takes place in the endoplasmic reticulum. This second route may supplement this pathway. All membrane-localized enzymes are coloured dark green in the image. First, dihydroxyacetone phosphate (or glycerone phosphate) from glycolysis is used by the cytosolic enzyme glycerol-3-phosphate dehydrogenase [NAD(+)] to synthesize sn-glycerol 3-phosphate. Second, the mitochondrial outer membrane enzyme glycerol-3-phosphate acyltransferase esterifies an acyl-group to the sn-1 position of sn-glycerol 3-phosphate to form 1-acyl-sn-glycerol 3-phosphate (lysophosphatidic acid or LPA). Third, the enzyme 1-acyl-sn-glycerol-3-phosphate acyltransferase converts LPA into phosphatidic acid (PA or 1,2-diacyl-sn-glycerol 3-phosphate) by esterifying an acyl-group to the sn-2 position of the glycerol backbone. PA is then transferred to the inner mitochondrial membrane to continue cardiolipin synthesis. Fourth, magnesium-dependent phosphatidate cytidylyltransferase catalyzes the conversion of PA into CDP-diacylglycerol. Fifth, CDP-diacylglycerol--glycerol-3-phosphate 3-phosphatidyltransferase synthesizes phosphatidylglycerophosphate (PGP). Sixth, phosphatidylglycerophosphatase and protein-tyrosine phosphatase dephosphorylates PGP to form phosphatidylglycerol (PG). Last, cardiolipin synthase catalyzes the synthesis of cardiolipin by transferring a phosphatidyl group from a second CDP-diacylglycerol to PG. It requires a divalent metal cation cofactor.

Reactions among these elements
1. Dihydroxyacetone phosphate + NADH => Glycerol 3-phosphate + NAD; catalyst: Glycerol-3-phosphate dehydrogenase [NAD(+)], cytoplasmic (GPD1)
2. Eicosadienoyl-CoA + Glycerol 3-phosphate => Coenzyme A + LysoPA(20:2(11Z,14Z)/0:0); catalyst: Glycerol-3-phosphate acyltransferase (GPAM)

Proteins
Glycerol-3-phosphate dehydrogenase [NAD(+)], cytoplasmic (GPD1, P21695); 1-Acyl-sn-glycerol-3-phosphate acyltransferase epsilon (AGPAT5, Q9NUQ2); Phosphatidate cytidylyltransferase 2 (CDS2, O95674); CDP-diacylglycerol--glycerol-3-phosphate 3-phosphatidyltransferase, mitochondrial (PGS1, Q32NB8); Phosphatidylglycerophosphatase and protein-tyrosine phosphatase 1 (PTPMT1, Q8WUK0); Cardiolipin synthase (CRLS1, Q9UJA2); Glycerol-3-phosphate acyltransferase

Genes in the diagram
GPAM

Metabolites
Coenzyme A; Cytidine monophosphate; Cytidine triphosphate; Dihydroxyacetone phosphate; Eicosadienoyl-CoA; Glycerol 3-phosphate; Hydrogen Ion; LysoPA(20:2(11Z,14Z)/0:0); NAD; NADH; PA(20:2(11Z,14Z)/14:0); PG(16:0/16:0); Phosphate; Pyrophosphate; Tetradecanoyl-CoA ; Water

References
PMID 16678169, PMID 21173190, PMID 22409430, PMID 16460752